Reactions with no subsystem in an organism or community that the file does not name (part 2 of 3)
Subsystem of Model Exported from COBRA Toolbox (duartetorreserick/Genome-scale_metabolic_reconstruction), a genome-scale metabolic model of an organism or community that the file does not name. It holds 311 reactions and 411 genes.

reaction | equation | compartment | EC | gene rule | PMID
GLYCEROL-1-PHOSPHATASE-RXN-GLYCEROL-3P/WATER//GLYCEROL/Pi.31. | H2O + sn-glycerol 3-phosphate => phosphate + glycerol | cytosol | - | G_PHVUL.003G145800 [PHVUL.003G145800] or G_PHVUL.003G145700 [PHVUL.003G145700] | -
RXN-15510 | 2-phospho-D-glycerate + a [protein]-Npi-phospho-L-histidine <=> 2,3-diphospho-D-glycerate + a [protein]-L-histidine | cytosol | - | G_PHVUL.009G029000 [PHVUL.009G029000] or G_PHVUL.008G171600 [PHVUL.008G171600] or G_PHVUL.004G070300 [PHVUL.004G070300] or G_PHVUL.007G182800 [PHVUL.007G182800] or G_PHVUL.002G261600 [PHVUL.002G261600] | -
RXN-14024-DATP/WATER//DAMP/Pi/PROTON.27. | 2 H2O + dATP => 2 H+ + 2 phosphate + dAMP | cytosol | - | G_PHVUL.002G120700 [PHVUL.002G120700] or G_PHVUL.002G084900 [PHVUL.002G084900] or G_PHVUL.006G017211 [PHVUL.006G017211] or G_PHVUL.001G096900 [PHVUL.001G096900] or G_PHVUL.001G100100 [PHVUL.001G100100] or G_PHVUL.001G099900 [PHVUL.001G099900] or G_PHVUL.004G077550 [PHVUL.004G077550] or G_PHVUL.003G279000 [PHVUL.003G279000] or G_PHVUL.003G202500 [PHVUL.003G202500] | -
NUCLEOTIDE-PYROPHOSPHATASE-RXN-DATP/WATER//DAMP/PPI/PROTON.28. | H2O + dATP <=> H+ + diphosphate + dAMP | cytosol | - | G_PHVUL.003G210800 [PHVUL.003G210800] or G_PHVUL.011G014800 [PHVUL.011G014800] or G_PHVUL.004G176900 [PHVUL.004G176900] or G_PHVUL.007G236950 [PHVUL.007G236950] or G_PHVUL.002G303900 [PHVUL.002G303900] | -
RXN-17753 | carbamoyl phosphate => H+ + phosphate + cyanate | cytosol | - | - | -
RXN-12893: Cyanate aminohydrolase | 3 H+ + hydrogencarbonate + cyanate => 2 CO2 + ammonium | cytosol | 4.2.1.104 | G_PHVUL.007G275000 [PHVUL.007G275000] | -
RXN-11469-CPD-7727/WATER//CPD-693/GLC/PROTON.35. | H2O + beta-D-glucopyranosyl abscisate => H+ + beta-D-glucopyranose + 2-cis-abscisate | cytosol | - | - | -
RXN-13748: (2E,6E)-farnesol:NAD+ 1-oxidoreductase | NAD+ + (2E,6E)-farnesol <=> H+ + NADH + (2E,6E)-farnesal | cytosol | 1.1.1.354 | G_PHVUL.009G064000 [PHVUL.009G064000] or G_PHVUL.011G038600 [PHVUL.011G038600] or G_PHVUL.006G222201 [PHVUL.006G222201] or G_PHVUL.001G167100 [PHVUL.001G167100] or G_PHVUL.001G067300 [PHVUL.001G067300] or G_PHVUL.001G064000 [PHVUL.001G064000] or G_PHVUL.007G154200 [PHVUL.007G154200] or G_PHVUL.004G136700 [PHVUL.004G136700] or G_PHVUL.008G207900 [PHVUL.008G207900] or G_PHVUL.008G207800 [PHVUL.008G207800] or G_PHVUL.008G207700 [PHVUL.008G207700] or G_PHVUL.008G104700 [PHVUL.008G104700] or G_PHVUL.L002337 [PHVUL.L002337] or G_PHVUL.011G018000 [PHVUL.011G018000] or G_PHVUL.009G134700 [PHVUL.009G134700] or G_PHVUL.009G149500 [PHVUL.009G149500] | -
THIOESTER-RXN-PROPIONYL-COA/WATER//PROPIONATE/CO-A/PROTON.44. | H2O + propanoyl-CoA => H+ + CoA + propanoate | cytosol | - | G_PHVUL.008G050200 [PHVUL.008G050200] or G_PHVUL.008G065700 [PHVUL.008G065700] or G_PHVUL.008G073300 [PHVUL.008G073300] or G_PHVUL.008G263600 [PHVUL.008G263600] or G_PHVUL.009G160000 [PHVUL.009G160000] or G_PHVUL.003G058900 [PHVUL.003G058900] or G_PHVUL.010G148100 [PHVUL.010G148100] or G_PHVUL.010G093700 [PHVUL.010G093700] or G_PHVUL.010G098200 [PHVUL.010G098200] | -
RXN-14014-DELTA1-PIPERIDEINE-2-6-DICARBOXYLATE/NADP/WATER//CPD-14443/NADPH/PROTON.72. | H+ + (2S,4S)-4-hydroxy-2,3,4,5-tetrahydrodipicolinate + NADPH => H2O + (S)-2,3,4,5-tetrahydrodipicolinate + NADP+ | cytosol | - | G_PHVUL.010G108900 [PHVUL.010G108900] or G_PHVUL.007G066600 [PHVUL.007G066600] or G_PHVUL.001G003100 [PHVUL.001G003100] | -
ACYL-COA-HYDROLASE-RXN-CPD-17624/WATER//OCTADEC-9-ENE-118-DIOIC-ACID/CO-A/PROTON.58. | H2O + omega-carboxy-(9Z)-octadec-9-enoyl-CoA => H+ + CoA + alpha,omega-9Z-octadecenedioate | cytosol | - | G_PHVUL.010G098200 [PHVUL.010G098200] or G_PHVUL.010G093700 [PHVUL.010G093700] or G_PHVUL.010G148100 [PHVUL.010G148100] or G_PHVUL.003G058900 [PHVUL.003G058900] or G_PHVUL.009G160000 [PHVUL.009G160000] or G_PHVUL.008G263600 [PHVUL.008G263600] or G_PHVUL.008G073300 [PHVUL.008G073300] or G_PHVUL.008G065700 [PHVUL.008G065700] or G_PHVUL.008G050200 [PHVUL.008G050200] | -
RXN-18194 | a 2-[(omega-methylsulfanyl)alkyl]malate <=> H2O + a 2-[(omega-methylsulfanyl)alkyl]maleate | cytosol | - | G_PHVUL.010G153800 [PHVUL.010G153800] or G_PHVUL.007G232000 [PHVUL.007G232000] | -
RXN-18195 | H2O + a 2-[(omega-methylsulfanyl)alkyl]maleate <=> a 3-[(omega-methylsulfanyl)alkyl]malate | cytosol | - | G_PHVUL.010G153800 [PHVUL.010G153800] or G_PHVUL.007G232000 [PHVUL.007G232000] | -
RXN-18196 | a 2-[(omega-methylsulfanyl)alkyl]malate <=> a 3-[(omega-methylsulfanyl)alkyl]malate | cytosol | 4.2.1.170 | G_PHVUL.007G232000 [PHVUL.007G232000] or G_PHVUL.010G153800 [PHVUL.010G153800] | -
RXN-8001: L-Histidinol:NAD+ oxidoreductase | H2O + 2 NAD+ + histidinol => 3 H+ + 2 NADH + L-histidine | cytosol | 1.1.1.23 | G_PHVUL.002G198300 [PHVUL.002G198300] or G_PHVUL.006G126900 [PHVUL.006G126900] | -
RXN66-18-CPD-8613/NADP//CPD-8614/CARBON-DIOXIDE/NADPH.45. | NADP+ + 4alpha-carboxy-4beta-methyl-5alpha-cholesta-8-en-3beta-ol <=> NADPH + CO2 + 4alpha-methyl-5alpha-cholesta-8-en-3-one | cytosol | - | G_PHVUL.001G000700 [PHVUL.001G000700] or G_PHVUL.011G053200 [PHVUL.011G053200] or G_PHVUL.009G084200 [PHVUL.009G084200] | -
RXN66-18-CPD-8613/NAD//CPD-8614/CARBON-DIOXIDE/NADH.43. | NAD+ + 4alpha-carboxy-4beta-methyl-5alpha-cholesta-8-en-3beta-ol <=> NADH + CO2 + 4alpha-methyl-5alpha-cholesta-8-en-3-one | cytosol | - | G_PHVUL.001G000700 [PHVUL.001G000700] or G_PHVUL.011G053200 [PHVUL.011G053200] or G_PHVUL.009G084200 [PHVUL.009G084200] | -
DIHYDROFOLATEREDUCT-RXN-THF/NADP//DIHYDROFOLATE/NADPH/PROTON.37. | H+ + NADPH + 7,8-dihydrofolate monoglutamate => NADP+ + 5,6,7,8-tetrahydrofolate | cytosol | - | G_PHVUL.009G022100 [PHVUL.009G022100] or G_PHVUL.011G043000 [PHVUL.011G043000] or G_PHVUL.008G178800 [PHVUL.008G178800] or G_PHVUL.001G102300 [PHVUL.001G102300] | -
ACYL-COA-HYDROLASE-RXN-CPD-17621/WATER//16-HYDROXYPALMITATE/CO-A/PROTON.49. | H2O + 16-hydroxypalmitoyl-CoA => H+ + CoA + 16-hydroxypalmitate | cytosol | - | G_PHVUL.010G098200 [PHVUL.010G098200] or G_PHVUL.010G093700 [PHVUL.010G093700] or G_PHVUL.010G148100 [PHVUL.010G148100] or G_PHVUL.003G058900 [PHVUL.003G058900] or G_PHVUL.009G160000 [PHVUL.009G160000] or G_PHVUL.008G263600 [PHVUL.008G263600] or G_PHVUL.008G073300 [PHVUL.008G073300] or G_PHVUL.008G065700 [PHVUL.008G065700] or G_PHVUL.008G050200 [PHVUL.008G050200] | -
RXN-12078-GALACTITOL/NADP//ALPHA-D-GALACTOSE/NADPH/PROTON.48. | NADP+ + galactitol <=> H+ + NADPH + alpha-D-galactopyranose | cytosol | - | G_PHVUL.010G016600 [PHVUL.010G016600] or G_PHVUL.010G016900 [PHVUL.010G016900] or G_PHVUL.010G017000 [PHVUL.010G017000] or G_PHVUL.010G017400 [PHVUL.010G017400] or G_PHVUL.010G016700 [PHVUL.010G016700] or G_PHVUL.010G017200 [PHVUL.010G017200] or G_PHVUL.010G017300 [PHVUL.010G017300] or G_PHVUL.010G016800 [PHVUL.010G016800] or G_PHVUL.010G017100 [PHVUL.010G017100] or G_PHVUL.011G007600 [PHVUL.011G007600] or G_PHVUL.008G091300 [PHVUL.008G091300] | -
RXN-14409-CPD-15590//ALPHA-D-GALACTOSE.29. | aldehydo-D-galactose <=> alpha-D-galactopyranose | cytosol | - | - | -
RXN-14760-CPD-15643/NADP//CPD-15642/NADPH/PROTON.39. | NADP+ + UDP-N-acetyl-beta-L-pneumosamine <=> H+ + NADPH + UDP-2-acetamido-2,6-dideoxy-beta-L-lyxo-4-hexulose | cytosol | - | G_PHVUL.001G101300 [PHVUL.001G101300] | -
RXN-14760-CPD-15643/NAD//CPD-15642/NADH/PROTON.37. | NAD+ + UDP-N-acetyl-beta-L-pneumosamine <=> H+ + NADH + UDP-2-acetamido-2,6-dideoxy-beta-L-lyxo-4-hexulose | cytosol | - | G_PHVUL.001G101300 [PHVUL.001G101300] | -
RXN-11356-CPD-7526/UBIQUINONE-6//CPD-7524/UBIQUINOL-30.45. | ubiquinone-6 + 9,9'-di-cis-zeta-carotene => 7,9,9'-cis-neurosporene + ubiquinol-6 | cytosol | - | G_PHVUL.007G186000 [PHVUL.007G186000] | -
RXN-11357-CPD-7524/UBIQUINONE-6//CPD-7496/UBIQUINOL-30.45. | 7,9,9'-cis-neurosporene + ubiquinone-6 => prolycopene + ubiquinol-6 | cytosol | - | G_PHVUL.007G186000 [PHVUL.007G186000] | -
RXN-12242-CPD-7526/UBIQUINONE-6//CPD-7496/UBIQUINOL-30.45. | 2 ubiquinone-6 + 9,9'-di-cis-zeta-carotene <=> prolycopene + 2 ubiquinol-6 | cytosol | - | G_PHVUL.007G186000 [PHVUL.007G186000] | -
RXNQT-1 | ADP + phosphate + glutaryl-CoA => ATP + CoA + glutarate | cytosol | 6.2.1.- | - | -
RXNQT-2 | an oxidized electron carrier + glutarate => a reduced two electron carrier + (E)-glutaconate | cytosol | 1.3.-.- | - | -
NADPH-DEHYDROGENASE-RXN: NADPH dehydrogenase | H+ + NADPH + an oxidized electron carrier <=> NADP+ + a reduced two electron carrier | cytosol | 1.6.99.1 | G_PHVUL.003G263200 [PHVUL.003G263200] or G_PHVUL.002G108000 [PHVUL.002G108000] | -
NADH-DEHYDROGENASE-RXN: DPNH diaphorase | H+ + NADH + an oxidized electron carrier <=> NAD+ + a reduced two electron carrier | cytosol | 1.6.99.3 | G_PHVUL.003G234500 [PHVUL.003G234500] or G_PHVUL.009G072400 [PHVUL.009G072400] or G_PHVUL.009G076900 [PHVUL.009G076900] or G_PHVUL.005G179400 [PHVUL.005G179400] or G_PHVUL.011G056532 [PHVUL.011G056532] or G_PHVUL.011G124215 [PHVUL.011G124215] or G_PHVUL.008G260300 [PHVUL.008G260300] or G_PHVUL.007G274700 [PHVUL.007G274700] or G_PHVUL.001G229000 [PHVUL.001G229000] or G_PHVUL.001G033900 [PHVUL.001G033900] or G_PHVUL.006G187900 [PHVUL.006G187900] or G_PHVUL.L002046 [PHVUL.L002046] or G_PHVUL.002G286100 [PHVUL.002G286100] | -
RXNQT-3 | H2O + (E)-glutaconate => (R)-2-hydroxyglutarate | cytosol | 4.2.1.- | - | -
RXN-15029-CPD-7733/NADPH/OXYGEN-MOLECULE/PROTON//CPD-15913/NADP/WATER.60. | H+ + NADPH + oxygen + aurachin C => H2O + NADP+ + aurachin C epoxide | cytosol | - | G_PHVUL.007G016700 [PHVUL.007G016700] or G_PHVUL.001G053900 [PHVUL.001G053900] or G_PHVUL.002G000800 [PHVUL.002G000800] | -
METHYLVALERATE-RXN: 2-oxoisocaproate dehydrogenase | H+ + (S)-3-methyl-2-oxopentanoate + a [BCAA dehydrogenase E2 protein] N6-lipoyl-L-lysine <=> CO2 + an [apo BCAA dehydrogenase E2 protein] N6-S-[2-methylbutanoyl]dihydrolipoyl-L-lysine | cytosol | 1.2.4.4 | - | -
MBCOA-DHLIPOAMIDE-RXN | 2-methylbutanoyl-CoA + an [apo BCAA dehydrogenase E2 protein] N6-dihydrolipoyl-L-lysine <=> CoA + an [apo BCAA dehydrogenase E2 protein] N6-S-[2-methylbutanoyl]dihydrolipoyl-L-lysine | cytosol | 2.3.1.168 | - | -
NUCLEOSIDE-TRIPHOSPHATASE-RXN-DATP/WATER//DADP/Pi/PROTON.27. | H2O + dATP => H+ + phosphate + dADP | cytosol | - | G_PHVUL.005G092700 [PHVUL.005G092700] or G_PHVUL.002G116601 [PHVUL.002G116601] or G_PHVUL.003G202500 [PHVUL.003G202500] or G_PHVUL.003G279000 [PHVUL.003G279000] or G_PHVUL.004G077550 [PHVUL.004G077550] or G_PHVUL.001G099900 [PHVUL.001G099900] or G_PHVUL.001G100100 [PHVUL.001G100100] or G_PHVUL.001G096900 [PHVUL.001G096900] or G_PHVUL.006G017211 [PHVUL.006G017211] or G_PHVUL.002G084900 [PHVUL.002G084900] or G_PHVUL.002G120700 [PHVUL.002G120700] | -
NUCLEOSIDE-DIPHOSPHATASE-RXN-DADP/WATER//DAMP/Pi/PROTON.27. | H2O + dADP => H+ + phosphate + dAMP | cytosol | - | G_PHVUL.003G202500 [PHVUL.003G202500] or G_PHVUL.003G279000 [PHVUL.003G279000] or G_PHVUL.004G077550 [PHVUL.004G077550] or G_PHVUL.001G099900 [PHVUL.001G099900] or G_PHVUL.001G100100 [PHVUL.001G100100] or G_PHVUL.001G096900 [PHVUL.001G096900] or G_PHVUL.006G017211 [PHVUL.006G017211] or G_PHVUL.002G084900 [PHVUL.002G084900] or G_PHVUL.002G120700 [PHVUL.002G120700] | -
RXN-17127 | ATP + (R)-lipoate + a [lipoyl-carrier protein]-L-lysine => H+ + AMP + diphosphate + a [lipoyl-carrier protein]-N6-[(R)-lipoyl]-L-lysine | cytosol | 6.3.1.20 | G_PHVUL.008G037200 [PHVUL.008G037200] | -
ENOYL-ACP-REDUCT-NADPH-RXN-Arachidoyl-ACPs/NADP//NADPH/trans-delta2-arachidoyl-ACPs/PROTON.64. | H+ + NADPH + a (2E)-icos-2-enoyl-[acp] => NADP+ + an arachidoyl-[acp] | cytosol | - | G_PHVUL.L001386 [PHVUL.L001386] | -
PYRROLINECARBREDUCT-RXN-PRO/NADP//L-DELTA1-PYRROLINE_5-CARBOXYLATE/NADPH/PROTON.56. | 2 H+ + NADPH + (S)-1-pyrroline-5-carboxylate => NADP+ + L-proline | cytosol | - | G_PHVUL.001G124300 [PHVUL.001G124300] | -
PYRROLINE-2-CARBOXYLATE-REDUCTASE-RXN-PRO/NAD//DELTA1-PYRROLINE_2-CARBOXYLATE/NADH/PROTON.52. | NAD+ + L-proline <=> 2 H+ + NADH + 1-pyrroline-2-carboxylate | cytosol | - | G_PHVUL.007G075300 [PHVUL.007G075300] | -
PYRROLINE-2-CARBOXYLATE-REDUCTASE-RXN-PRO/NADP//DELTA1-PYRROLINE_2-CARBOXYLATE/NADPH/PROTON.54. | NADP+ + L-proline <=> 2 H+ + NADPH + 1-pyrroline-2-carboxylate | cytosol | - | G_PHVUL.007G075300 [PHVUL.007G075300] | -
RXN-7763-CPD-7025/CTP//PHYTYL-PYROPHOSPHATE/CDP.39. | CTP + phytyl monophosphate => phytyl diphosphate + CDP | cytosol | - | - | -
RXN-13398 | 2 H+ + 2 NADPH + 2 oxygen + chlorophyllide a => 3 H2O + 2 NADP+ + chlorophyllide b | cytosol | 1.14.13.122 | G_PHVUL.008G167850 [PHVUL.008G167850] or G_PHVUL.008G161000 [PHVUL.008G161000] or G_PHVUL.L001769 [PHVUL.L001769] | -
RXN-14409-CPD-15590//GALACTOSE.21. | aldehydo-D-galactose <=> beta-D-galactopyranose | cytosol | - | - | -
RXN-12078-GALACTITOL/NADP//GALACTOSE/NADPH/PROTON.40. | NADP+ + galactitol <=> H+ + NADPH + beta-D-galactopyranose | cytosol | - | G_PHVUL.010G016600 [PHVUL.010G016600] or G_PHVUL.010G016900 [PHVUL.010G016900] or G_PHVUL.010G017000 [PHVUL.010G017000] or G_PHVUL.010G017400 [PHVUL.010G017400] or G_PHVUL.010G016700 [PHVUL.010G016700] or G_PHVUL.010G017200 [PHVUL.010G017200] or G_PHVUL.010G017300 [PHVUL.010G017300] or G_PHVUL.010G016800 [PHVUL.010G016800] or G_PHVUL.010G017100 [PHVUL.010G017100] or G_PHVUL.011G007600 [PHVUL.011G007600] or G_PHVUL.008G091300 [PHVUL.008G091300] | -
PYRUVATE-DECARBOXYLASE-RXN-2-OXOBUTANOATE/PROTON//CPD-665/CARBON-DIOXIDE.46. | H+ + 2-oxobutanoate => CO2 + 1-propanal | cytosol | - | G_PHVUL.010G078000 [PHVUL.010G078000] or G_PHVUL.008G095400 [PHVUL.008G095400] or G_PHVUL.006G177600 [PHVUL.006G177600] | -
RXN-4142-CPD-665/NAD/WATER//PROPIONATE/NADH/PROTON.42. | H2O + NAD+ + 1-propanal => 2 H+ + NADH + propanoate | cytosol | - | G_PHVUL.L009143 [PHVUL.L009143] or G_PHVUL.002G275200 [PHVUL.002G275200] or G_PHVUL.001G072600 [PHVUL.001G072600] or G_PHVUL.004G018000 [PHVUL.004G018000] or G_PHVUL.011G059400 [PHVUL.011G059400] or G_PHVUL.009G226700 [PHVUL.009G226700] or G_PHVUL.009G126400 [PHVUL.009G126400] or G_PHVUL.003G258500 [PHVUL.003G258500] or G_PHVUL.003G113500 [PHVUL.003G113500] or G_PHVUL.003G199100 [PHVUL.003G199100] or G_PHVUL.003G052500 [PHVUL.003G052500] or G_PHVUL.002G314000 [PHVUL.002G314000] or G_PHVUL.002G072100 [PHVUL.002G072100] or G_PHVUL.002G314100 [PHVUL.002G314100] or G_PHVUL.004G162300 [PHVUL.004G162300] or G_PHVUL.004G162200 [PHVUL.004G162200] | -
PHOSMANMUT-RXN-MANNOSE-1P//MANNOSE-6P.23. | alpha-D-mannopyranose 6-phosphate => alpha-D-mannose 1-phosphate | cytosol | - | G_PHVUL.008G068100 [PHVUL.008G068100] or G_PHVUL.007G094900 [PHVUL.007G094900] or G_PHVUL.002G096000 [PHVUL.002G096000] | -
RXN-16302 | a [protein]-L-lysine + an [E1 ubiquitin-activating enzyme]-S-ubiquitinyl-L-cysteine <=> H+ + a [protein]-N6-monoubiquitinyl-L-lysine + an [E1 ubiquitin-activating enzyme]-L-cysteine | cytosol | 2.3.2.24 | G_PHVUL.002G183500 [PHVUL.002G183500] or G_PHVUL.002G233800 [PHVUL.002G233800] or G_PHVUL.002G320000 [PHVUL.002G320000] or G_PHVUL.006G185400 [PHVUL.006G185400] or G_PHVUL.001G193800 [PHVUL.001G193800] or G_PHVUL.007G018800 [PHVUL.007G018800] or G_PHVUL.007G270100 [PHVUL.007G270100] or G_PHVUL.011G157600 [PHVUL.011G157600] or G_PHVUL.005G072300 [PHVUL.005G072300] or G_PHVUL.003G020400 [PHVUL.003G020400] or G_PHVUL.003G115300 [PHVUL.003G115300] or G_PHVUL.003G115400 [PHVUL.003G115400] | -
RXN-7763-CPD-7025/DCTP//PHYTYL-PYROPHOSPHATE/DCDP.41. | dCTP + phytyl monophosphate => phytyl diphosphate + dCDP | cytosol | - | - | -
RXN-12590: D-ribose 5-phosphate,D-glyceraldehyde 3-phosphate pyridoxal 5'-phosphate-lyase | ammonium + D-ribose 5-phosphate + D-glyceraldehyde 3-phosphate <=> H+ + 4 H2O + phosphate + pyridoxal 5'-phosphate | cytosol | - | G_PHVUL.010G001900 [PHVUL.010G001900] or G_PHVUL.006G171100 [PHVUL.006G171100] | -
RXN-12590-CPD-15895/GAP/AMMONIUM//PYRIDOXAL_PHOSPHATE/Pi/PROTON/WATER.60. | ammonium + aldehydo-D-ribose 5-phosphate + D-glyceraldehyde 3-phosphate <=> H+ + 4 H2O + phosphate + pyridoxal 5'-phosphate | cytosol | - | G_PHVUL.010G001900 [PHVUL.010G001900] or G_PHVUL.006G171100 [PHVUL.006G171100] | -
_1.1.1.51-RXN-TESTOSTERONE/NAD//ANDROST4ENE/NADH/PROTON.42.: 1.1.1.51-RXN-TESTOSTERONE/NAD//ANDROST4ENE/NADH/PROTON.42. | NAD+ + testosterone <=> H+ + NADH + androst-4-ene-3,17-dione | cytosol | - | G_PHVUL.009G067700 [PHVUL.009G067700] or G_PHVUL.001G216000 [PHVUL.001G216000] or G_PHVUL.001G216200 [PHVUL.001G216200] or G_PHVUL.001G216100 [PHVUL.001G216100] | -
_1.3.99.5-RXN-CPD-342/NADP//ANDROST4ENE/NADPH/PROTON.39.: 1.3.99.5-RXN-CPD-342/NADP//ANDROST4ENE/NADPH/PROTON.39. | H+ + NADPH + androst-4-ene-3,17-dione => NADP+ + 5alpha-androstane-3,17-dione | cytosol | - | G_PHVUL.008G108600 [PHVUL.008G108600] or G_PHVUL.004G094000 [PHVUL.004G094000] or G_PHVUL.004G094100 [PHVUL.004G094100] | -
NUCLEOSIDE-TRIPHOSPHATASE-RXN-DUTP/WATER//DUDP/Pi/PROTON.27. | H2O + dUTP => H+ + phosphate + dUDP | cytosol | - | G_PHVUL.005G092700 [PHVUL.005G092700] or G_PHVUL.002G116601 [PHVUL.002G116601] or G_PHVUL.003G202500 [PHVUL.003G202500] or G_PHVUL.003G279000 [PHVUL.003G279000] or G_PHVUL.004G077550 [PHVUL.004G077550] or G_PHVUL.001G099900 [PHVUL.001G099900] or G_PHVUL.001G100100 [PHVUL.001G100100] or G_PHVUL.001G096900 [PHVUL.001G096900] or G_PHVUL.006G017211 [PHVUL.006G017211] or G_PHVUL.002G084900 [PHVUL.002G084900] or G_PHVUL.002G120700 [PHVUL.002G120700] | -
NUCLEOSIDE-DIPHOSPHATASE-RXN-DUDP/WATER//DUMP/Pi/PROTON.27. | H2O + dUDP => H+ + phosphate + dUMP | cytosol | - | G_PHVUL.003G202500 [PHVUL.003G202500] or G_PHVUL.003G279000 [PHVUL.003G279000] or G_PHVUL.004G077550 [PHVUL.004G077550] or G_PHVUL.001G099900 [PHVUL.001G099900] or G_PHVUL.001G100100 [PHVUL.001G100100] or G_PHVUL.001G096900 [PHVUL.001G096900] or G_PHVUL.006G017211 [PHVUL.006G017211] or G_PHVUL.002G084900 [PHVUL.002G084900] or G_PHVUL.002G120700 [PHVUL.002G120700] | -
RXN-18031 | carbonic acid <=> H+ + hydrogencarbonate | cytosol | - | - | -
RXN-19659 | H+ + H2O + carbamate <=> ammonium + hydrogencarbonate | cytosol | - | - | -
RXN-13926-CPD-8619/NAD//CPD-8620/CARBON-DIOXIDE/NADH.43. | NAD+ + 4alpha-carboxy-5alpha-cholesta-8-en-3beta-ol => NADH + CO2 + 5alpha-cholesta-8-en-3-one | cytosol | - | G_PHVUL.009G084200 [PHVUL.009G084200] or G_PHVUL.011G053200 [PHVUL.011G053200] or G_PHVUL.001G000700 [PHVUL.001G000700] | -
RXN66-23-CPD-8619/NAD//CPD-8620/CARBON-DIOXIDE/NADH.43. | NAD+ + 4alpha-carboxy-5alpha-cholesta-8-en-3beta-ol <=> NADH + CO2 + 5alpha-cholesta-8-en-3-one | cytosol | - | G_PHVUL.001G000700 [PHVUL.001G000700] or G_PHVUL.011G053200 [PHVUL.011G053200] or G_PHVUL.009G084200 [PHVUL.009G084200] | -
RXN66-23-CPD-8619/NADP//CPD-8620/CARBON-DIOXIDE/NADPH.45. | NADP+ + 4alpha-carboxy-5alpha-cholesta-8-en-3beta-ol <=> NADPH + CO2 + 5alpha-cholesta-8-en-3-one | cytosol | - | G_PHVUL.001G000700 [PHVUL.001G000700] or G_PHVUL.011G053200 [PHVUL.011G053200] or G_PHVUL.009G084200 [PHVUL.009G084200] | -
RXN-13433: (-)-secoisolariciresinol:NAD+ oxidoreductase | 2 NAD+ + (-)-secoisolariciresinol <=> 2 H+ + 2 NADH + (-)-matairesinol | cytosol | 1.1.1.331 | G_PHVUL.008G022500 [PHVUL.008G022500] | -
RXN-17335-CPD-7733/NADPH/OXYGEN-MOLECULE/PROTON//CPD-18733/NADP/WATER.60. | H+ + NADPH + oxygen + aurachin C <=> H2O + NADP+ + 4-hydroxy-2-methyl-3-oxo-4-farnesyl-3,4-dihydroquinoline-1-oxide | cytosol | - | G_PHVUL.002G000800 [PHVUL.002G000800] or G_PHVUL.001G053900 [PHVUL.001G053900] or G_PHVUL.007G016700 [PHVUL.007G016700] | -
RXN-17335-CPD-7733/NADH/OXYGEN-MOLECULE/PROTON//CPD-18733/NAD/WATER.58. | H+ + NADH + oxygen + aurachin C <=> H2O + NAD+ + 4-hydroxy-2-methyl-3-oxo-4-farnesyl-3,4-dihydroquinoline-1-oxide | cytosol | - | G_PHVUL.002G000800 [PHVUL.002G000800] or G_PHVUL.001G053900 [PHVUL.001G053900] or G_PHVUL.007G016700 [PHVUL.007G016700] | -
RXN-14024-GTP/WATER//GMP/Pi/PROTON.25. | 2 H2O + GTP => 2 H+ + 2 phosphate + GMP | cytosol | - | G_PHVUL.002G120700 [PHVUL.002G120700] or G_PHVUL.002G084900 [PHVUL.002G084900] or G_PHVUL.006G017211 [PHVUL.006G017211] or G_PHVUL.001G096900 [PHVUL.001G096900] or G_PHVUL.001G100100 [PHVUL.001G100100] or G_PHVUL.001G099900 [PHVUL.001G099900] or G_PHVUL.004G077550 [PHVUL.004G077550] or G_PHVUL.003G279000 [PHVUL.003G279000] or G_PHVUL.003G202500 [PHVUL.003G202500] | -
NUCLEOTIDE-PYROPHOSPHATASE-RXN-GTP/WATER//GMP/PPI/PROTON.26. | H2O + GTP <=> H+ + diphosphate + GMP | cytosol | - | G_PHVUL.003G210800 [PHVUL.003G210800] or G_PHVUL.011G014800 [PHVUL.011G014800] or G_PHVUL.004G176900 [PHVUL.004G176900] or G_PHVUL.007G236950 [PHVUL.007G236950] or G_PHVUL.002G303900 [PHVUL.002G303900] | -
RXN-13158: 3-isopropylmalate dehydrogenase | NAD+ + (2R,3S)-3-isopropylmalate => NADH + CO2 + 4-methyl-2-oxopentanoate | cytosol | 1.1.1.85 | G_PHVUL.009G144500 [PHVUL.009G144500] or G_PHVUL.005G181600 [PHVUL.005G181600] or G_PHVUL.011G145300 [PHVUL.011G145300] or G_PHVUL.004G151000 [PHVUL.004G151000] | -
GALACTONOLACTONE-DEHYDROGENASE-RXN-CPD-330/Oxidized-cytochromes-C4//ASCORBATE/Reduced-cytochromes-C4/PROTON.73. | L-galactono-1,4-lactone + 2 an oxidized cytochrome c4 => 3 H+ + L-ascorbate + 2 a reduced cytochrome c4 | cytosol | - | G_PHVUL.007G247900 [PHVUL.007G247900] | -
RXN-12876-ASCORBATE/Oxidized-cytochromes-C4//L-DEHYDRO-ASCORBATE/Reduced-cytochromes-C4/PROTON.85. | L-ascorbate + 2 an oxidized cytochrome c4 => H+ + L-dehydro-ascorbate + 2 a reduced cytochrome c4 | cytosol | - | - | -
RXN-12876-ASCORBATE/Cytochromes-C554-Ox//L-DEHYDRO-ASCORBATE/Cytochromes-C554-Red/PROTON.79. | 2 an oxidized cytochrome c554 + L-ascorbate => H+ + L-dehydro-ascorbate + 2 a reduced cytochrome c554 | cytosol | - | - | -
RXN-12876-ASCORBATE/Oxidized-CycA1-cytochromes//L-DEHYDRO-ASCORBATE/Reduced-CycA1-cytochromes/PROTON.91. | 2 an oxidized CycA1 cytochrome + L-ascorbate => H+ + L-dehydro-ascorbate + 2 a reduced CycA1 cytochrome | cytosol | - | - | -
NUCLEOSIDE-TRIPHOSPHATASE-RXN-DCTP/WATER//DCDP/Pi/PROTON.27. | H2O + dCTP => H+ + phosphate + dCDP | cytosol | - | G_PHVUL.005G092700 [PHVUL.005G092700] or G_PHVUL.002G116601 [PHVUL.002G116601] or G_PHVUL.003G202500 [PHVUL.003G202500] or G_PHVUL.003G279000 [PHVUL.003G279000] or G_PHVUL.004G077550 [PHVUL.004G077550] or G_PHVUL.001G099900 [PHVUL.001G099900] or G_PHVUL.001G100100 [PHVUL.001G100100] or G_PHVUL.001G096900 [PHVUL.001G096900] or G_PHVUL.006G017211 [PHVUL.006G017211] or G_PHVUL.002G084900 [PHVUL.002G084900] or G_PHVUL.002G120700 [PHVUL.002G120700] | -
RXN-14024-TTP/WATER//TMP/Pi/PROTON.25. | 2 H2O + dTTP => 2 H+ + 2 phosphate + dTMP | cytosol | - | G_PHVUL.002G120700 [PHVUL.002G120700] or G_PHVUL.002G084900 [PHVUL.002G084900] or G_PHVUL.006G017211 [PHVUL.006G017211] or G_PHVUL.001G096900 [PHVUL.001G096900] or G_PHVUL.001G100100 [PHVUL.001G100100] or G_PHVUL.001G099900 [PHVUL.001G099900] or G_PHVUL.004G077550 [PHVUL.004G077550] or G_PHVUL.003G279000 [PHVUL.003G279000] or G_PHVUL.003G202500 [PHVUL.003G202500] | -
NUCLEOTIDE-PYROPHOSPHATASE-RXN-TTP/WATER//TMP/PPI/PROTON.26. | H2O + dTTP <=> H+ + diphosphate + dTMP | cytosol | - | G_PHVUL.003G210800 [PHVUL.003G210800] or G_PHVUL.011G014800 [PHVUL.011G014800] or G_PHVUL.004G176900 [PHVUL.004G176900] or G_PHVUL.007G236950 [PHVUL.007G236950] or G_PHVUL.002G303900 [PHVUL.002G303900] | -
ACYL-COA-HYDROLASE-RXN-PROPIONYL-COA/WATER//PROPIONATE/CO-A/PROTON.44. | H2O + propanoyl-CoA => H+ + CoA + propanoate | cytosol | - | G_PHVUL.010G098200 [PHVUL.010G098200] or G_PHVUL.010G093700 [PHVUL.010G093700] or G_PHVUL.010G148100 [PHVUL.010G148100] or G_PHVUL.003G058900 [PHVUL.003G058900] or G_PHVUL.009G160000 [PHVUL.009G160000] or G_PHVUL.008G263600 [PHVUL.008G263600] or G_PHVUL.008G073300 [PHVUL.008G073300] or G_PHVUL.008G065700 [PHVUL.008G065700] or G_PHVUL.008G050200 [PHVUL.008G050200] | -
RXN-8089 | H2O + oxygen + cinnamaldehyde => H+ + cinnamate + hydrogen peroxide | cytosol | 1.2.3.9 | G_PHVUL.002G066900 [PHVUL.002G066900] or G_PHVUL.002G311300 [PHVUL.002G311300] or G_PHVUL.006G098100 [PHVUL.006G098100] or G_PHVUL.001G009200 [PHVUL.001G009200] or G_PHVUL.004G168600 [PHVUL.004G168600] or G_PHVUL.008G210000 [PHVUL.008G210000] or G_PHVUL.008G209900 [PHVUL.008G209900] or G_PHVUL.L001845 [PHVUL.L001845] or G_PHVUL.009G171700 [PHVUL.009G171700] or G_PHVUL.009G014800 [PHVUL.009G014800] or G_PHVUL.009G014900 [PHVUL.009G014900] | -
RXN-7763-CPD-7025/DUTP//PHYTYL-PYROPHOSPHATE/DUDP.41. | phytyl monophosphate + dUTP => phytyl diphosphate + dUDP | cytosol | - | - | -
RXN-10745-NADPH/PROTON/OXYGEN-MOLECULE//HYDROGEN-PEROXIDE/NADP.53. | H+ + NADPH + oxygen => NADP+ + hydrogen peroxide | cytosol | - | G_PHVUL.003G106301 [PHVUL.003G106301] or G_PHVUL.003G184900 [PHVUL.003G184900] or G_PHVUL.009G224100 [PHVUL.009G224100] or G_PHVUL.009G159200 [PHVUL.009G159200] or G_PHVUL.008G100700 [PHVUL.008G100700] or G_PHVUL.007G196800 [PHVUL.007G196800] or G_PHVUL.006G090200 [PHVUL.006G090200] or G_PHVUL.002G160700 [PHVUL.002G160700] or G_PHVUL.002G293700 [PHVUL.002G293700] or G_PHVUL.002G279700 [PHVUL.002G279700] | -
CONIFERIN-BETA-GLUCOSIDASE-RXN-CPD-1777/WATER//CONIFERYL-ALCOHOL/ALPHA-GLUCOSE.48. | H2O + coniferin => coniferyl alcohol + alpha-D-glucopyranose | cytosol | - | - | -
RXN-12894: (Z)-3-ureidoacrylate peracid amidohydrolase | H+ + H2O + (Z)-3-ureidoacrylate peracid => CO2 + ammonium + (Z)-3-peroxyaminoacrylate | cytosol | 3.5.1.110 | G_PHVUL.010G147700 [PHVUL.010G147700] or G_PHVUL.010G147800 [PHVUL.010G147800] | -
PYRROLINECARBREDUCT-RXN-PRO/NAD//L-DELTA1-PYRROLINE_5-CARBOXYLATE/NADH/PROTON.54. | 2 H+ + NADH + (S)-1-pyrroline-5-carboxylate => NAD+ + L-proline | cytosol | - | G_PHVUL.001G124300 [PHVUL.001G124300] | -
RXN-14024-DUTP/WATER//DUMP/Pi/PROTON.27. | 2 H2O + dUTP => 2 H+ + 2 phosphate + dUMP | cytosol | - | G_PHVUL.002G120700 [PHVUL.002G120700] or G_PHVUL.002G084900 [PHVUL.002G084900] or G_PHVUL.006G017211 [PHVUL.006G017211] or G_PHVUL.001G096900 [PHVUL.001G096900] or G_PHVUL.001G100100 [PHVUL.001G100100] or G_PHVUL.001G099900 [PHVUL.001G099900] or G_PHVUL.004G077550 [PHVUL.004G077550] or G_PHVUL.003G279000 [PHVUL.003G279000] or G_PHVUL.003G202500 [PHVUL.003G202500] | -
RXN-14994-CPD-15643/NAD//CPD-10750/NADH/PROTON.37. | NAD+ + UDP-N-acetyl-beta-L-pneumosamine <=> H+ + NADH + UDP-2-acetamido-2,6-dideoxy-beta-L-arabino-hex-4-ulose | cytosol | - | G_PHVUL.001G101300 [PHVUL.001G101300] | -
RXN-14994-CPD-15643/NADP//CPD-10750/NADPH/PROTON.39. | NADP+ + UDP-N-acetyl-beta-L-pneumosamine <=> H+ + NADPH + UDP-2-acetamido-2,6-dideoxy-beta-L-arabino-hex-4-ulose | cytosol | - | G_PHVUL.001G101300 [PHVUL.001G101300] | -
ALCOHOL-DEHYDROG-GENERIC-RXN-CPD-13229/NAD//CPD-13228/NADH/PROTON.37. | NAD+ + (E)-2-pentenol <=> H+ + NADH + (E)-2-pentenal | cytosol | - | G_PHVUL.009G149500 [PHVUL.009G149500] or G_PHVUL.009G134700 [PHVUL.009G134700] or G_PHVUL.011G018000 [PHVUL.011G018000] or G_PHVUL.L002337 [PHVUL.L002337] or G_PHVUL.008G104700 [PHVUL.008G104700] or G_PHVUL.008G207700 [PHVUL.008G207700] or G_PHVUL.008G207800 [PHVUL.008G207800] or G_PHVUL.008G207900 [PHVUL.008G207900] or G_PHVUL.004G136700 [PHVUL.004G136700] or G_PHVUL.007G154200 [PHVUL.007G154200] or G_PHVUL.001G064000 [PHVUL.001G064000] or G_PHVUL.001G067300 [PHVUL.001G067300] or G_PHVUL.001G167100 [PHVUL.001G167100] or G_PHVUL.006G222201 [PHVUL.006G222201] | -
HYDROXYPYRUVATE-REDUCTASE-RXN-GLYCERATE/NADP//OH-PYR/NADPH/PROTON.36. | NADP+ + (R)-glycerate => H+ + NADPH + hydroxypyruvate | cytosol | - | G_PHVUL.010G087300 [PHVUL.010G087300] or G_PHVUL.010G149000 [PHVUL.010G149000] or G_PHVUL.010G087100 [PHVUL.010G087100] or G_PHVUL.010G086901 [PHVUL.010G086901] or G_PHVUL.005G002200 [PHVUL.005G002200] or G_PHVUL.007G019300 [PHVUL.007G019300] | -
RXN-15029-CPD-7733/NADH/OXYGEN-MOLECULE/PROTON//CPD-15913/NAD/WATER.58. | H+ + NADH + oxygen + aurachin C => H2O + NAD+ + aurachin C epoxide | cytosol | - | G_PHVUL.007G016700 [PHVUL.007G016700] or G_PHVUL.001G053900 [PHVUL.001G053900] or G_PHVUL.002G000800 [PHVUL.002G000800] | -
TSA-REDUCT-RXN-GLYCERATE/NADP//TARTRONATE-S-ALD/NADPH/PROTON.46. | NADP+ + (R)-glycerate <=> H+ + NADPH + tartronate semialdehyde | cytosol | - | G_PHVUL.002G308500 [PHVUL.002G308500] or G_PHVUL.002G249900 [PHVUL.002G249900] | -
RXN-14503-CPD-15377//XYLOSE.18. | aldehydo-D-xylose <=> alpha-D-xylopyranose | cytosol | - | - | -
XYLISOM-RXN-XYLOSE//D-XYLULOSE.19. | alpha-D-xylopyranose <=> D-xylulose | cytosol | - | G_PHVUL.003G148700 [PHVUL.003G148700] | -
XYLISOM-RXN-BETA-D-XYLOSE//D-XYLULOSE.26. | beta-D-xylopyranose <=> D-xylulose | cytosol | - | G_PHVUL.003G148700 [PHVUL.003G148700] | -
XYLISOM-RXN-CPD-15377//D-XYLULOSE.22. | aldehydo-D-xylose <=> D-xylulose | cytosol | - | G_PHVUL.003G148700 [PHVUL.003G148700] | -
RXN-8773-XYLITOL/NADP//XYLOSE/NADPH/PROTON.34. | NADP+ + xylitol <=> H+ + NADPH + alpha-D-xylopyranose | cytosol | - | G_PHVUL.008G091300 [PHVUL.008G091300] | -
D-XYLOSE-1-DEHYDROGENASE-NADP+-RXN-XYLOSE/NADP//CPD-360/NADPH/PROTON.34. | NADP+ + alpha-D-xylopyranose <=> H+ + NADPH + D-xylono-1,5-lactone | cytosol | - | G_PHVUL.004G087200 [PHVUL.004G087200] or G_PHVUL.004G134400 [PHVUL.004G134400] or G_PHVUL.004G087400 [PHVUL.004G087400] | -
D-XYLOSE-1-DEHYDROGENASE-NADP+-RXN-BETA-D-XYLOSE/NADP//CPD-360/NADPH/PROTON.41. | NADP+ + beta-D-xylopyranose <=> H+ + NADPH + D-xylono-1,5-lactone | cytosol | - | G_PHVUL.004G087200 [PHVUL.004G087200] or G_PHVUL.004G134400 [PHVUL.004G134400] or G_PHVUL.004G087400 [PHVUL.004G087400] | -
RXN-12896: (Z)-2-methylureidoacrylate-peracid amidohydrolase | H2O + (Z)-2-methylureidoacrylate peracid <=> H+ + carbamate + (Z)-2-methyl-peroxyaminoacrylate | cytosol | - | G_PHVUL.010G147700 [PHVUL.010G147700] or G_PHVUL.010G147800 [PHVUL.010G147800] | -
RXN-20153-CPD-18/ACETYL-COA//CPD-17346/CO-A.34. | CoA + (11Z,14Z)-3-oxoicosadienoyl-CoA => acetyl-CoA + linoleoyl-CoA | cytosol | - | G_PHVUL.007G236600 [PHVUL.007G236600] or G_PHVUL.003G011600 [PHVUL.003G011600] | -
RXN-20155 | acetyl-CoA + a [protein] S-acetyl-L-cysteine <=> acetoacetyl-CoA + a [protein]-L-cysteine | cytosol | - | G_PHVUL.003G087600 [PHVUL.003G087600] or G_PHVUL.008G288400 [PHVUL.008G288400] or G_PHVUL.008G161300 [PHVUL.008G161300] or G_PHVUL.007G236600 [PHVUL.007G236600] or G_PHVUL.003G011600 [PHVUL.003G011600] | -
RXN-20154 | acetyl-CoA + a [protein]-L-cysteine <=> CoA + a [protein] S-acetyl-L-cysteine | cytosol | - | G_PHVUL.003G087600 [PHVUL.003G087600] or G_PHVUL.008G288400 [PHVUL.008G288400] or G_PHVUL.008G161300 [PHVUL.008G161300] | -
RXN-7864: Acetyl-CoA:N-acetylneuraminate 9-O-acetyltransferase | acetyl-CoA + N-acetylneuraminate <=> CoA + N-acetyl-9-O-acetylneuraminate | cytosol | 2.3.1.45 | G_PHVUL.003G117800 [PHVUL.003G117800] or G_PHVUL.002G197200 [PHVUL.002G197200] | -
RXN-7864-CPD0-1123/ACETYL-COA//N-ACETYL-9-O-ACETYLNEURAMINATE/CO-A.58. | acetyl-CoA + N-acetyl-beta-neuraminate <=> CoA + N-acetyl-9-O-acetylneuraminate | cytosol | - | G_PHVUL.003G117800 [PHVUL.003G117800] or G_PHVUL.002G197200 [PHVUL.002G197200] | -
_2.3.1.45-RXN-CPD0-1123/ACETYL-COA//CPD-1803/CO-A.36.: 2.3.1.45-RXN-CPD0-1123/ACETYL-COA//CPD-1803/CO-A.36. | acetyl-CoA + N-acetyl-beta-neuraminate <=> CoA + N-acetyl-7-O-acetylneuraminate | cytosol | - | G_PHVUL.003G117800 [PHVUL.003G117800] or G_PHVUL.002G197200 [PHVUL.002G197200] | -
_2.3.1.45-RXN: 2.3.1.45-RXN | acetyl-CoA + N-acetylneuraminate <=> CoA + N-acetyl-7-O-acetylneuraminate | cytosol | 2.3.1.45 | G_PHVUL.003G117800 [PHVUL.003G117800] or G_PHVUL.002G197200 [PHVUL.002G197200] | -
RXN-14409 | aldehydo-D-galactose <=> Galactose | cytosol | - | - | -
RXN-12940-CPD-13985/NADP//CPD-13380/NADPH/PROTON.39. | NADP+ + dTDP-4-dehydro-2,6-dideoxy-alpha-D-allose <=> 2 H+ + NADPH + dTDP-2,6-dideoxy-D-glycero-hex-2-enos-4-ulose | cytosol | - | G_PHVUL.007G274000 [PHVUL.007G274000] | -
RXN-12940-CPD-13985/NAD//CPD-13380/NADH/PROTON.37. | NAD+ + dTDP-4-dehydro-2,6-dideoxy-alpha-D-allose <=> 2 H+ + NADH + dTDP-2,6-dideoxy-D-glycero-hex-2-enos-4-ulose | cytosol | - | G_PHVUL.007G274000 [PHVUL.007G274000] | -
RXN-7678-CPD-7016/NAD//CHLOROPHYLL-B/NADH.33. | NADH + chlorophyll b => NAD+ + 71-hydroxychlorophyll a | cytosol | - | G_PHVUL.011G185400 [PHVUL.011G185400] or G_PHVUL.004G163900 [PHVUL.004G163900] | -
GALACTONOLACTONE-DEHYDROGENASE-RXN-CPD-330/Cytochromes-C554-Ox//ASCORBATE/Cytochromes-C554-Red/PROTON.67. | L-galactono-1,4-lactone + 2 an oxidized cytochrome c554 => 3 H+ + 2 a reduced cytochrome c554 + L-ascorbate | cytosol | - | G_PHVUL.007G247900 [PHVUL.007G247900] | -
RXN-12959-CTP/CPD-17375//CDP/CPD-17373/PROTON.36. | CTP + 1-[18-hydroxyoeoyl]-2-[18-hydroxy-linoleoyl]-sn-glycerol => H+ + CDP + 1-[18-hydroxyoeoyl]-2-[18-hydroxy-lioleoyl]-sn-glycerol 3-phosphate | cytosol | - | - | -
RXN-13926-CPD-8619/NADP//CPD-8620/CARBON-DIOXIDE/NADPH.45. | NADP+ + 4alpha-carboxy-5alpha-cholesta-8-en-3beta-ol => NADPH + CO2 + 5alpha-cholesta-8-en-3-one | cytosol | - | G_PHVUL.009G084200 [PHVUL.009G084200] or G_PHVUL.011G053200 [PHVUL.011G053200] or G_PHVUL.001G000700 [PHVUL.001G000700] | -